One carbon pool by folate in Lactobacillus delbrueckii subsp. indicus
Subsystem of Lactobacillus delbrueckii subsp. indicus strain JCM 15610 (Tjmoutinho/Lactobacillus), a genome-scale metabolic model of Lactobacillus delbrueckii subsp. indicus. It holds 10 reactions and 6 genes.
The model file names no subsystems; reactions are grouped by the subsystem or pathway that their identifiers have in BiGG, VMH, KEGG or MetaCyc, so a group may be only a fragment of its pathway.

- NADP + 5-10-Methylenetetrahydrofolate <-> NADPH + 5-10-Methenyltetrahydrofolate in the cytosol. 5,10-methylenetetrahydrofolate:NADP+ oxidoreductase (EC 1.5.1.5), encoded by 249265_._3_._peg_._1275 and 249265_._3_._peg_._1275.
- H2O + 5-10-Methenyltetrahydrofolate <-> H+ + 10-Formyltetrahydrofolate in the cytosol. 5,10-Methenyltetrahydrofolate 5-hydrolase(decyclizing) (EC 3.5.4.9), encoded by 249265_._3_._peg_._929 or (249265_._3_._peg_._1275 and 249265_._3_._peg_._1275).
- ATP + Formate + Tetrahydrofolate <-> ADP + Phosphate + 10-Formyltetrahydrofolate in the cytosol. Formate:tetrahydrofolate ligase (ADP-forming) (EC 6.3.4.3), encoded by 249265_._3_._peg_._929.
- 2 H+ + Tetrahydrofolate + N-Formyl-GAR <-> H2O + 5-10-Methenyltetrahydrofolate + GAR in the cytosol. rxn03005 (EC 2.1.2.2), encoded by 249265_._3_._peg_._1288.
- H2O + 5-10-Methenyltetrahydrofolate <-> H+ + 5-Formyltetrahydrofolate in the cytosol. S-Aminomethyldihydrolipoylprotein:(6S)-tetrahydrofolate aminomethyltransferase (ammonia-forming) (EC 2.1.2.10), encoded by 249265_._3_._peg_._1288.
- L-Glutamate + 5-Formyltetrahydrofolate <-> H+ + Tetrahydrofolate + N-Formyl-L-glutamate in the cytosol. 5-Formyltetrahydrofolate:L-glutamate N-formiminotransferase (EC 2.1.2.5), encoded by 249265_._3_._peg_._1263.
- NADP + Tetrahydrofolate <-> NADPH + H+ + Dihydrofolate in the cytosol. 5,6,7,8-Tetrahydrofolate:NADP+ oxidoreductase (EC 1.5.1.3), encoded by 249265_._3_._peg_._747.
- NADP + Dihydrofolate <-> NADPH + H+ + Folate in the cytosol. Dihydrofolate:NADP+ oxidoreductase (EC 1.5.1.3), encoded by 249265_._3_._peg_._747.
- ATP + 5-Formyltetrahydrofolate -> ADP + Phosphate + 5-10-Methenyltetrahydrofolate in the cytosol. 5-Formyltetrahydrofolate cyclo-ligase (ADP-forming) (EC 6.3.3.2), encoded by 249265_._3_._peg_._1327.
- NADPH + H+ + 5-10-Methylenetetrahydrofolate -> NADP + 5-Methyltetrahydrofolate in the cytosol. 5-methyltetrahydrofolate:NADP+ oxidoreductase (EC 1.5.1.20), no gene assigned.

Genes: 249265_._3_._peg_._1275, 249265_._3_._peg_._1263, 249265_._3_._peg_._929, 249265_._3_._peg_._1327, 249265_._3_._peg_._1288, 249265_._3_._peg_._747